One subsystem of G177_gf (liaochen1988/Deep_learning_metabolomics_Sergei), a genome-scale metabolic model of an organism or community that the file does not name: 3 reactions and 1 gene.
The model file names no subsystems; reactions are grouped by the subsystem or pathway that their identifiers have in BiGG, VMH, KEGG or MetaCyc, so a group may be only a fragment of its pathway.

1. 2-oxoisovalerate dehydrogenase (acylating; 4-methyl-2-oxopentaoate), EC 1.2.1.25
   4-Methyl-2-oxopentanoate + Coenzyme A + Nicotinamide adenine dinucleotide <=> CO2 + Isovaleryl-CoA + Nicotinamide adenine dinucleotide - reduced  (cytosol)
   Genes: PFFPKHCH_00190
   Rhea 25177, 25178; KEGG R01651; MetaNetX MNXR102172

2. 2-oxoisovalerate dehydrogenase (acylating; 3-methyl-2-oxobutanoate), EC 1.2.1.25
   3-Methyl-2-oxobutanoate + Coenzyme A + Nicotinamide adenine dinucleotide => CO2 + Isobutyryl-CoA + Nicotinamide adenine dinucleotide - reduced  (cytosol)
   Genes: PFFPKHCH_00190
   Rhea 13997, 13998; KEGG R01210; MetaNetX MNXR102173

3. 2-oxoisovalerate dehydrogenase (acylating; 3-methyl-2-oxopentanoate), EC 1.2.1.25
   (S)-3-Methyl-2-oxopentanoate + Coenzyme A + Nicotinamide adenine dinucleotide => 2-Methylbutanoyl-CoA + CO2 + Nicotinamide adenine dinucleotide - reduced  (cytosol)
   Genes: PFFPKHCH_00190
   Rhea 30907, 30908; MetaNetX MNXR102174

Subsystem: Valine, leucine and isoleucine degradation